PlantCoreMetabolism v1.3.0 (lisa-schoenherr/BHAC_C3_C4_model): aspartatedegradationII, glutamatedegradationII, TCAcyclevariationIV
Organism: an organism or community that the file does not name
4 reactions.

reaction | equation | compartment | EC | gene rule | PMID
ASPAMINOTRANS_RXN_m: ASPAMINOTRANS-RXN:Aspartate aminotransferase | L-ASPARTATE + 2-KETOGLUTARATE <-> L-Glutamate + OXALACETIC_ACID | mitochondrion | 2.6.1.1 | - | -
ASPAMINOTRANS_RXN_p: ASPAMINOTRANS-RXN:Aspartate aminotransferase | L-ASPARTATE + 2-KETOGLUTARATE <-> OXALACETIC_ACID + L-Glutamate | plastid | 2.6.1.1 | - | -
ASPAMINOTRANS_RXN_x: ASPAMINOTRANS-RXN:Aspartate aminotransferase | L-ASPARTATE + 2-KETOGLUTARATE <-> OXALACETIC_ACID + L-Glutamate | peroxisome | 2.6.1.1 | - | -
ASPAMINOTRANS_RXN_c: ASPAMINOTRANS-RXN:Aspartate aminotransferase | 2-KETOGLUTARATE + L-ASPARTATE <-> L-Glutamate + OXALACETIC_ACID | cytoplasm | 2.6.1.1 | - | -